Folate Metabolism in an organism or community that the file does not name
Subsystem of bsubtilis-GEM (hollowjellyfish0405/GEM-Analysis-gapseq-AlphaGEM-Zebrafish), a genome-scale metabolic model of an organism or community that the file does not name. It holds 11 reactions and 18 genes.
The model file names no subsystems; reactions are grouped by the subsystem or pathway that their identifiers have in BiGG, VMH, KEGG or MetaCyc, so a group may be only a fragment of its pathway.

- H2O + Glycolaldehyde + NAD+ => 2 H+ + Glycolate + NADH in the cytoplasm. Glycolaldehyde dehydrogenase (EC 1.2.1.21), encoded by P94358 or P42412 or O06478 or P42236 or P71016 or P39634.
- (6S)-5-methyl-5,6,7,8-tetrahydrofolate + NADP+ => 5,10-Methylenetetrahydrofolate + H+ + NADPH in the cytoplasm. 5-methyltetrahydrofolate:NADP+ oxidoreductase (EC 1.5.1.53), encoded by O06745.
- 5,10-Methylenetetrahydrofolate + NADP+ <=> 5,10-Methenyltetrahydrofolate + NADPH in the cytoplasm. methylenetetrahydrofolate dehydrogenase (NADP) (EC 1.5.1.5), encoded by P54382.
- H2O + 5,10-Methenyltetrahydrofolate <=> 10-Formyltetrahydrofolate + H+ in the cytoplasm. methenyltetrahydrofolate cyclohydrolase (EC 1.5.1.15, 3.5.4.9), encoded by P54382.
- 10-Formyltetrahydrofolate + H2O => Formate + H+ + 5,6,7,8-Tetrahydrofolate in the cytoplasm. formyltetrahydrofolate deformylase (EC 3.5.1.10), encoded by O34990.
- Formate + ATP + 5,6,7,8-Tetrahydrofolate => 10-Formyltetrahydrofolate + Phosphate + ADP in the cytoplasm. formate-tetrahydrofolate ligase (EC 6.3.4.3), no gene assigned.
- Glycine + 5,6,7,8-Tetrahydrofolate + NAD+ => 5,10-Methylenetetrahydrofolate + CO2 + Ammonium + NADH in the cytoplasm. Glycine Cleavage System (EC 1.4.4.2, 1.8.1.4, 2.1.2.10), encoded by (O32174 and P54377 and P21880 and P54378) or (O32174 and P54377 and P54533 and P54378).
- 5,10-Methylenetetrahydrofolate + 2 H+ + NADH => 5-Methyltetrahydrofolate + NAD+ in the cytoplasm. 5,10-methylenetetrahydrofolate reductase (NADH), encoded by O06745.
- 5,6,7,8-Tetrahydrofolate + NADP+ => H+ + 7,8-Dihydrofolate + NADPH in the cytoplasm. 5,6,7,8-tetrahydrofolate:NADP+ oxidoreductase (EC 1.5.1.3), encoded by P37508 or P45862.
- H2O + 5,10-Methenyltetrahydrofolate => H+ + 5-Formyltetrahydrofolate in the cytoplasm. Tetrahydrofolate aminomethyltransferase, encoded by P39148.
- H+ + 5-Formyltetrahydrofolate => H2O + 5,10-Methenyltetrahydrofolate in the cytoplasm. Aminomethyltransferase (EC 2.1.2.10), encoded by P54491.